Reactions with no subsystem in Lactobacillus plantarum WCFS1
Subsystem of AGORA2 Lactobacillus plantarum WCFS1, a genome-scale metabolic model of Lactobacillus plantarum WCFS1, version 2.01. It holds 2 reactions.

- 5-Amino-6-(5-phosphoribosylamino)uracil + proton + Nicotinamide adenine dinucleotide phosphate - reduced <=> 5-Amino-6-(5-phosphoribitylamino)uracil + Nicotinamide adenine dinucleotide phosphate in the cytoplasm. 5-amino-6-(5-phosphoribosylamino)uracil reductase, reversible, no gene assigned.
- 0.020024 acyl carrier protein + 0.016391 Peptidoglycan polymer (n subunits) + 0.31096 L-alanine + 0.020024 S-Adenosyl-L-methionine + 0.22477 L-arginine + 0.17239 L-asparagine + 0.17239 L-aspartate + 40.0531 ATP + 0.020024 calcium(2+) + 0.020024 Chloride + 0.020024 Coenzyme A + 0.020024 Co2+ + 0.040362 CTP + 0.020024 Cu2+ + 0.066193 L-cysteine + 0.0098522 dATP + 0.0098522 dCTP + 0.0098522 dGTP + DNA replication + 0.0098522 dTTP + 0.020024 Flavin adenine dinucleotide oxidized + 0.020024 Fe2+ + 0.020024 Fe3+ + 0.30335 L-glutamine + 0.30335 L-glutamate + 0.47573 Glycine + 0.065512 GTP + 35.2379 Water + 0.095242 L-histidine + 0.3143 L-isoleucine + 0.020024 potassium + 0.40383 L-leucine + 0.37621 L-lysine + 0.13191 L-methionine + 0.020024 magnesium + 0.020024 Mn2+ + 0.020024 Nicotinamide adenine dinucleotide + 0.020024 Nicotinamide adenine dinucleotide phosphate + 0.20477 L-phenylalanine + 0.18715 L-proline + Protein biosynthesis + 0.020024 Pyridoxal 5-phosphate + 0.020024 Riboflavin + RNA transcription + 0.25191 L-serine + 0.020024 sulfate + 0.016391 minor teichoic acid (acetylgalactosamine glucose phosphate, n=30) + 0.21715 L-threonine + 0.063336 L-tryptophan + 0.12905 L-tyrosine + 0.016391 Undecaprenyl diphosphate + 0.043607 UTP + 0.35763 L-valine + 0.020024 Zinc => 0.016391 Peptidoglycan polymer (n-1 subunits) + 40 ADP + 0.020024 apoprotein + Produced biomass + 40 proton + 39.98 hydrogenphosphate + 0.16341 Diphosphate in the cytoplasm. biomass524, no gene assigned.